One subsystem of 485.9947 (emmamglass/PATHGENN), a genome-scale metabolic model of Neisseria gonorrhoeae: 6 reactions and 8 genes.
The model file names no subsystems; reactions are grouped by the subsystem or pathway that their identifiers have in BiGG, VMH, KEGG or MetaCyc, so a group may be only a fragment of its pathway.
The model names genes by KEGG entries, such as bpt:Bpet2634. These are probably homologs, not this organism's own genes.

reaction | equation | compartment | EC | gene rule | PMID
rxn02883 | 2-Oxohept-3-enedioate + H2O <-> 2,4-Dihydroxyhept-2-enedioate | cytosol | 4.2.1.- | bpt:Bpet2634 | -
2,4-dihydroxyhept-2-enedioate hydro-lyase | 2-Hydroxyhepta-2,4-dienedioate + H2O <-> 2,4-Dihydroxyhept-2-enedioate | cytosol | 4.2.1.- | bpt:Bpet2634 | -
3-Fumarylpyruvate Fumarylhydrolase | 3-Fumarylpyruvate + H2O -> Pyruvate + H+ + Fumarate | cytosol | 3.7.1.-, 3.7.1.20, 3.7.1.5 | amah:DLM_2472 | -
3,4-Dihydroxyphenylglycolaldehyde Reductase | 3,4-Dihydroxymandelaldehyde + NADH + H+ <-> 3,4-Dihydroxyphenylethyleneglycol + NAD | cytosol | 1.1.1.1 | kpn:KPN_pKPN5p08257 or ngk:NGK_1317 or ngo:NGO1442 or nmz:NMBNZ0533_1293 or std:SPPN_10495 | -
3-Hydroxyphenylacetate,NADH:oxygen oxidoreductase (3-hydroxylating) | 3-Hydroxyphenylacetate + NADH + O2 + H+ -> Homoprotocatechuate + H2O + NAD | cytosol | 1.14.13.3, 1.14.14.9 | ngo:NGO0059 | -
4-hydroxyphenylacetate,NADH:oxygen oxidoreductase (3-hydroxylating) | 4-Hydroxyphenylacetate + NADH + O2 + H+ -> Homoprotocatechuate + H2O + NAD | cytosol | 1.14.13.3, 1.14.14.9 | ngo:NGO0059 | -

Subsystem: Tyrosine metabolism